Pathway: Degradation of aromatic compounds - Escherichia ruysiae
KEGG pathway eruy01220
Organism: Escherichia ruysiae (Prokaryotes > Bacteria > Enterobacteria > Escherichia)
Projected from a reference pathway through KEGG orthologs, so not all of it need apply to this organism.
Class: Pathway map

[Reactions]
  2-Hydroxymuconate <=> gamma-Oxalocrotonate (R03966, EC 5.3.2.6). Catalysed by 4-oxalocrotonate tautomerase: pptA (OSH18_02305).
  Acetaldehyde => Acetyl-CoA. Acetaldehyde + CoA + NAD+ <=> Acetyl-CoA + NADH + H+ (R00228, EC 1.2.1.10). Catalysed by acetaldehyde dehydrogenase / alcohol dehydrogenase: adhE (OSH18_01500).
  2-Hydroxy-5-methyl-cis,cis-muconate <=> 2-Oxo-5-methyl-cis-muconate (R05389, EC 5.3.2.6). Catalysed by 4-oxalocrotonate tautomerase: pptA.
  Phenol => 4-Hydroxybenzoate. 4-Hydroxybenzoate <=> Phenol + CO2 (R01238, EC 4.1.1.61). Catalysed by flavin prenyltransferase: ubiX (OSH18_19780).
  1-Hydroxymethylnaphthalene => 1-Naphthaldehyde. 1-Hydroxymethylnaphthalene + NAD+ <=> 1-Naphthaldehyde + NADH + H+ (R06917, EC 1.1.1.1). Catalysed by S-(hydroxymethyl)glutathione dehydrogenase / alcohol dehydrogenase: frmA (OSH18_07660); acetaldehyde dehydrogenase / alcohol dehydrogenase: adhE; alcohol dehydrogenase, propanol-preferring: adhP (OSH18_02375); alcohol dehydrogenase: yiaY (OSH18_13785).
  (2-Naphthyl)methanol => 2-Naphthaldehyde. (2-Naphthyl)methanol + NAD+ <=> 2-Naphthaldehyde + NADH + H+ (R06927, EC 1.1.1.1). Catalysed by S-(hydroxymethyl)glutathione dehydrogenase / alcohol dehydrogenase: frmA; acetaldehyde dehydrogenase / alcohol dehydrogenase: adhE; alcohol dehydrogenase, propanol-preferring: adhP; alcohol dehydrogenase: yiaY.
